One subsystem of KB1 (AGStecher/OMM12-Resource), a genome-scale metabolic model of Enterococcus faecalis: 15 reactions and 1 gene.

- H2O + NAD → 2 H+ + AMP + Nicotinamide ribonucleotide in the cytosol. NAD+ phosphohydrolase (EC 3.6.1.23, 3.6.1.9, 3.6.1.19), encoded by QQR13258_1.
- H2O + FAD → 2 H+ + AMP + FMN in the cytosol. FAD nucleotidohydrolase (EC 3.6.1.23, 3.6.1.9, 3.6.1.19), encoded by QQR13258_1.
- H2O + UDP-glucose → 2 H+ + UMP + Glucose-1-phosphate in the cytosol. UDP-glucose glucophosphohydrolase (EC 3.6.1.23, 3.6.1.9, 3.6.1.19), encoded by QQR13258_1.
- H2O + GTP → PPi + 2 H+ + GMP in the cytosol. GTP diphosphohydrolase (diphosphate-forming) (EC 3.6.1.23, 3.6.1.9, 3.6.1.19), encoded by QQR13258_1.
- H2O + 3-phosphoadenylylsulfate → 2 H+ + Adenosine 3-5-bisphosphate + Sulfate in the cytosol. 3'-phosphoadenylyl-sulfate sulfohydrolase (EC 3.6.1.23, 3.6.1.9, 3.6.1.19), encoded by QQR13258_1.
- H2O + UTP → PPi + 2 H+ + UMP in the cytosol. Uridine triphosphate pyrophosphohydrolase (EC 3.6.1.23, 3.6.1.9, 3.6.1.19), encoded by QQR13258_1.
- H2O + ITP → PPi + 2 H+ + IMP in the cytosol. Inosine 5'-triphosphate pyrophosphohydrolase (EC 3.6.1.23, 3.6.1.9, 3.6.1.19), encoded by QQR13258_1.
- H2O + dGTP → PPi + 2 H+ + dGMP in the cytosol. 2'-Deoxyguanosine 5'-triphosphate diphosphohydrolase (EC 3.6.1.23, 3.6.1.9, 3.6.1.19), encoded by QQR13258_1.
- H2O + dUTP → PPi + 2 H+ + dUMP in the cytosol. dUTP nucleotidohydrolase (EC 3.6.1.23, 3.6.1.9, 3.6.1.19), encoded by QQR13258_1.
- H2O + XTP → PPi + 2 H+ + XMP in the cytosol. XTP pyrophosphohydrolase (EC 3.6.1.23, 3.6.1.9, 3.6.1.19), encoded by QQR13258_1.
- H2O + Deamido-NAD → 2 H+ + AMP + Nicotinate ribonucleotide in the cytosol. Deamino-NAD+ nucleotidohydrolase (EC 3.6.1.23, 3.6.1.9, 3.6.1.19), encoded by QQR13258_1.
- H2O + Dephospho-CoA → 2 H+ + AMP + Phosphopantetheine in the cytosol. Dephospho-CoA nucleotidohydrolase (EC 3.6.1.23, 3.6.1.9, 3.6.1.19), encoded by QQR13258_1.
- H2O + dITP → PPi + 2 H+ + dIMP in the cytosol. 2'-Deoxyinosine-5'-triphosphate pyrophosphohydrolase (EC 3.6.1.23, 3.6.1.9, 3.6.1.19), encoded by QQR13258_1.
- H2O + Dinucleotide → 2 Mononucleotide in the cytosol. Dinucleotide nucleotidohydrolase (EC 3.6.1.23, 3.6.1.9, 3.6.1.19), encoded by QQR13258_1.
- H2O + 6-Thioinosine-5'-triphosphate → PPi + H+ + 6-Thioinosine 5'-monophosphate in the cytosol. inosine triphosphate pyrophosphatase (EC 3.6.1.23, 3.6.1.9, 3.6.1.19), encoded by QQR13258_1.

Subsystem: pyrimidine deoxyribonucleotides dephosphorylation